AGORA2 Ureaplasma urealyticum serovar 8 str ATCC 27618: Nucleotide interconversion
Organism: Ureaplasma urealyticum serovar 8 str ATCC 27618
42 reactions and 12 genes.

1. deoxycytidine kinase, EC 2.7.1.74
   ATP + Deoxycytidine ⇌ ADP + dCMP + proton  (cytosol)

2. Cytidylate Kinase (dCMP), EC 2.7.4.13, 2.7.4.14, 2.7.4.25
   ATP + dCMP ⇌ ADP + dCDP  (cytosol)
   Genes: g.2647.peg.193

3. adenylate kinase (dCTP)
   AMP + dCTP ⇌ ADP + dCDP  (cytosol)
   Genes: 626095.4.246_17.peg

4. UMP Kinase (dCTP)
   dCTP + UMP ⇌ dCDP + UDP  (cytosol)

5. Adenylate Kinase, EC 2.7.4.3
   AMP + ATP ⇌ 2 ADP  (cytosol)
   Genes: 626095.4.246_17.peg

6. adenylate kinase (dTTP)
   AMP + dTTP ⇌ ADP + dTDP  (cytosol)
   Genes: 626095.4.246_17.peg

7. adenylate kinase (dUTP)
   AMP + dUTP ⇌ ADP + dUDP  (cytosol)
   Genes: 626095.4.246_17.peg

8. ATP:dUMP Phosphotransferase, EC 3.2.1.18
   ATP + dUMP ⇌ ADP + dUDP  (cytosol)
   Genes: g.2647.peg.631

9. Adentylate Kinase (GTP), EC 2.7.4.10, 2.7.4.4
   AMP + GTP ⇌ ADP + GDP  (cytosol)
   Genes: 626095.4.246_17.peg

10. adenylate kinase (dATP)
   AMP + dATP ⇌ ADP + dADP  (cytosol)
   Genes: 626095.4.246_17.peg

11. guanylate kinase (GMPdATP), EC 2.7.4.8
   dATP + GMP ⇌ dADP + GDP  (cytosol)
   Genes: g.2647.peg.631

12. UMP Kinase (dATP)
   dATP + UMP ⇌ dADP + UDP  (cytosol)

13. ATP:AMP Phosphotransferase Ec:2.7.4.11
   ATP + dAMP(2-) ⇌ ADP + dADP  (cytosol)
   Genes: g.2647.peg.126

14. adenylate kinase (dGTP)
   AMP + dGTP ⇌ ADP + dGDP  (cytosol)
   Genes: 626095.4.246_17.peg

15. Deoxyguanylate Kinase (dGMP:ATP), EC 2.7.4.12, 2.7.4.13, 2.7.4.8
   ATP + dGMP ⇌ ADP + dGDP  (cytosol)
   Genes: g.2647.peg.631 or g.2647.peg.631

16. UMP Kinase (dGTP)
   dGTP + UMP ⇌ dGDP + UDP  (cytosol)

17. 3, 5-Bisphosphate Nucleotidase, EC 3.1.3.7, 3.1.3.97
   Water + adenosine 3,5-bismonophosphate(4-) → AMP + hydrogenphosphate  (cytosol)

18. CTP Synthase (NH3), EC 6.3.4.2
   ATP + Ammonium + UTP → ADP + CTP + 2 proton + hydrogenphosphate  (cytosol)
   Genes: g.2647.peg.243

19. adenylate kinase (CTP)
   AMP + CTP ⇌ ADP + CDP  (cytosol)
   Genes: 626095.4.246_17.peg

20. Cytidylate Kinase (CMP), EC 2.7.4.14, 2.7.4.25
   ATP + CMP ⇌ ADP + CDP  (cytosol)
   Genes: g.2647.peg.193

21. UMP Kinase (CTP)
   CTP + UMP ⇌ CDP + UDP  (cytosol)

22. ribonucleoside-triphosphate reductase (CTP), EC 1.17.4.2
   CTP + Reduced thioredoxin → dCTP + Water + Oxidized thioredoxin  (cytosol)

23. ATPcytidine 5-Phosphotransferase, EC 2.7.1.213, 2.7.1.48
   ATP + Cytidine → ADP + CMP + proton  (cytosol)
   Genes: g.2647.peg.575

24. cytidine kinase (GTP), EC 2.7.1.213, 2.7.1.48
   Cytidine + GTP → CMP + GDP + proton  (cytosol)
   Genes: g.2647.peg.575

25. ITPcytidine 5-phosphotransferase, EC 2.7.4.14
   Cytidine + ITP(3-) → CMP + proton + IDP(3-)  (cytosol)
   Genes: g.2647.peg.193

26. UTPcytidine 5-phosphotransferase, EC 2.7.1.48
   Cytidine + UTP → CMP + proton + UDP  (cytosol)
   Genes: g.2647.peg.575

27. Deoxyadenosine Kinase, EC 2.7.1.145, 2.7.1.74, 2.7.1.76
   ATP + 2-deoxyadenosine → ADP + dAMP(2-) + proton  (cytosol)
   Genes: g.2647.peg.80 and g.2647.peg.80

28. Deoxyuridine Kinase (ATP:Deoxyuridine), EC 2.7.1.145, 2.7.1.21
   ATP + Deoxyuridine → ADP + dUMP + proton  (cytosol)
   Genes: g.2647.peg.584

29. Deoxyuridine Phosphorylase, EC 2.4.2.1, 2.4.2.2, 2.4.2.3, 2.4.2.4
   Deoxyuridine + hydrogenphosphate ⇌ 2-Deoxy-D-ribose 1-phosphate + uracil  (cytosol)
   Genes: g.2647.peg.100

30. Guanylate Kinase (GMP:ATP), EC 2.7.4.8
   ATP + GMP ⇌ ADP + GDP  (cytosol)
   Genes: g.2647.peg.631 or g.2647.peg.631

31. Nucleoside triphosphate tripolyhydrolase, EC 3.1.5.1
   dGTP + Water → Deoxyguanosine + triphosphate(5-)  (cytosol)
   Genes: g.2647.peg.259

32. ATP:Deoxyguanosine 5-Phosphotransferase, EC 2.7.1.113
   ATP + Deoxyguanosine → ADP + dGMP + proton  (cytosol)
   Genes: (g.2647.peg.80 and g.2647.peg.80) or g.2647.peg.80

33. adenylate kinase (Inorganic triphosphate), EC 2.7.4.3
   AMP + triphosphate(5-) ⇌ ADP + Diphosphate  (cytosol)
   Genes: g.2647.peg.126

34. Purine-Nucleoside Phosphorylase (Adenosine), EC 2.4.2.1
   Adenosine + hydrogenphosphate ⇌ Adenine + alpha-D-Ribose 1-phosphate  (cytosol)
   Genes: g.2647.peg.100

35. Purine-Nucleoside Phosphorylase (Xanthosine), EC 2.4.2.-, 2.4.2.1
   hydrogenphosphate + xanthosine ⇌ alpha-D-Ribose 1-phosphate + Xanthine  (cytosol)
   Genes: g.2647.peg.100

36. Ribonucleoside-Diphosphate Reductase (ADP), EC 1.17.4.1
   ADP + Reduced thioredoxin → dADP + Water + Oxidized thioredoxin  (cytosol)

37. Thymidine Kinase (ATP:Thymidine), EC 2.7.1.145, 2.7.1.21
   ATP + Thymidine → ADP + dTMP + proton  (cytosol)
   Genes: g.2647.peg.584

38. DTMP Kinase, EC 2.7.4.12, 2.7.4.13, 2.7.4.9
   ATP + dTMP → ADP + dTDP  (cytosol)
   Genes: g.2647.peg.572

39. UMP Kinase, EC 2.7.4.14, 2.7.4.22, 2.7.4.4
   ATP + UMP ⇌ ADP + UDP  (cytosol)
   Genes: 626095.4.peg.579

40. UMP Kinase (UTP)
   UMP + UTP ⇌ 2 UDP  (cytosol)

41. UMP Kinase (GTP)
   GTP + UMP ⇌ GDP + UDP  (cytosol)

42. Uridine triphosphate:AMP phosphotransferase, EC 2.7.4.10
   AMP + UTP ⇌ ADP + UDP  (cytosol)
   Genes: 626095.4.246_17.peg